One subsystem of IAI1 (PaulineGHG/aucomana), a genome-scale metabolic model of an organism or community that the file does not name: 9 reactions and 9 genes.

reaction | equation | compartment | EC | gene rule | PMID
4-diphosphocytidyl-2C-methyl-D-erythritol synthase | H+ + 2-C-methyl-D-erythritol 4-phosphate + CTP → 4-(cytidine 5'-diphospho)-2-C-methyl-D-erythritol + diphosphate | cytosol | - | ECIAI1_2848 | -
4-diphosphocytidyl-2-C-methylerythritol kinase | 4-(cytidine 5'-diphospho)-2-C-methyl-D-erythritol + ATP → H+ + 2-phospho-4-(cytidine 5'-diphospho)-2-C-methyl-D-erythritol + ADP | cytosol | - | ECIAI1_1229 | -
2C-methyl-D-erythritol 2,4-cyclodiphosphate synthase | 2-phospho-4-(cytidine 5'-diphospho)-2-C-methyl-D-erythritol → 2-C-methyl-D-erythritol-2,4-cyclodiphosphate + CMP | cytosol | - | ECIAI1_2847 | -
1-hydroxy-2-methyl-2-(E)-butenyl 4-diphosphate synthase | 2-C-methyl-D-erythritol-2,4-cyclodiphosphate + a reduced flavodoxin → an oxidized flavodoxin + (E)-4-hydroxy-3-methylbut-2-en-1-yl diphosphate + H2O + H+ | cytosol | - | ECIAI1_2567 | -
1-hydroxy-2-methyl-2-(E)-butenyl 4-diphosphate reductase, 4Fe-4S protein | (E)-4-hydroxy-3-methylbut-2-en-1-yl diphosphate + 2 a reduced ferredoxin [iron-sulfur] cluster + 2 H+ → isopentenyl diphosphate + 2 an oxidized ferredoxin [iron-sulfur] cluster + H2O | cytosol | - | (ECIAI1_0030) or (ECIAI1_0952) | -
isopentenyl diphosphate isomerase | isopentenyl diphosphate ⇌ prenyl diphosphate | cytosol | - | ECIAI1_3008 | -
1-hydroxy-2-methyl-2-(E)-butenyl 4-diphosphate reductase, 4Fe-4S protein | 2 a reduced ferredoxin [iron-sulfur] cluster + 2 H+ + (E)-4-hydroxy-3-methylbut-2-en-1-yl diphosphate → prenyl diphosphate + 2 an oxidized ferredoxin [iron-sulfur] cluster + H2O | cytosol | - | (ECIAI1_0030) or (ECIAI1_0952) | -
1-deoxy-D-xylulose 5-phosphate reductoisomerase | 2-C-methyl-D-erythritol 4-phosphate + NADP+ ⇌ 1-deoxy-D-xylulose 5-phosphate + NADPH + H+ | cytosol | - | ECIAI1_0171 | -
1-deoxyxylulose-5-phosphate synthase, thiamine-requiring, FAD-requiring | H+ + pyruvate + D-glyceraldehyde 3-phosphate → 1-deoxy-D-xylulose 5-phosphate + CO2 | cytosol | - | ECIAI1_0420 | -

Genes: ECIAI1_1229, ECIAI1_2848, ECIAI1_0171, ECIAI1_0420, ECIAI1_3008, ECIAI1_0030, ECIAI1_0952, ECIAI1_2567, ECIAI1_2847

Subsystem: methylerythritol phosphate pathway I